Fructose and mannose metabolism in Homo sapiens
Subsystem of HS_578T (SysBioChalmers/EnzymeConstrained_humanModels), a genome-scale metabolic model of Homo sapiens. It holds 15 reactions and 21 genes.

reaction | equation | compartment | EC | gene rule | PMID
HMR_4315 | D-glucitol + NAD+ ⇌ fructose + H+ + NADH | cytosol | 1.1.1.14 | SORD | -
HMR_4319 | ATP + fructose → ADP + fructose-6-phosphate + H+ | cytosol | 2.7.1.1 | HK1 or HK2 | 16906315, 7061426, 7150652, 8717435
HMR_4297 | ATP + fructose-6-phosphate → ADP + fructose-2,6-bisphosphate + H+ | cytosol | 2.7.1.105 | PFKFB4 or PFKFB2 or PFKFB3 | 7506254, 7688733
HMR_4706 | fructose-2,6-bisphosphate + H2O → fructose-6-phosphate + Pi | cytosol | 3.1.3.46, 3.1.3.11 | TIGAR or PFKFB4 or PFKFB2 or PFKFB3 | 11245921, 12379646, 15170386, 15581487, 16316985, 2837207
HMR_4383 | fructose-6-phosphate ⇌ mannose-6-phosphate | cytosol | 5.3.1.8 | MPI | 10571009, 12231825, 15033941, 2085314, 7702210, 8381960
HMR_4385 | mannose-6-phosphate → mannose-1-phosphate | cytosol | 5.4.2.8 | POLR3H or PMM1 or ENSG00000140650 | 10593562, 12889654, 15361947
HMR_4386 | GDP + H+ + mannose-1-phosphate → GDP-mannose + Pi | cytosol | 2.7.7.22, 2.7.7.13 | GMPPA or RNF123 or GMPPB | 13876695
HMR_4399 | GDP-mannose → GDP-4-dehydro-6-deoxy-D-mannose + H2O | cytosol | 4.2.1.47 | GMDS | 9893952
HMR_4400 | GDP-4-dehydro-6-deoxy-D-mannose + H+ + NADH → GDP-L-fucose + NAD+ | cytosol | 1.1.1.271 | GFUS | 10410995, 2428310, 9603974
HMR_4401 | GDP-L-fucose + PPi ⇌ GTP + H+ + L-fucose-1-phosphate | cytosol | 2.7.7.30 | FPGT or FPGT-TNNI3K | 5646162, 6251080
HMR_4402 | 6-deoxy-L-galactose + ATP ⇌ ADP + H+ + L-fucose-1-phosphate | cytosol | 2.7.1.52 | FCSK | 12056818, 12413479
HMR_8768 | GDP-4-dehydro-6-deoxy-D-mannose + H+ + NADPH → GDP-L-fucose + NADP+ | cytosol | 1.1.1.271 | GFUS | -
HMR_4387 | GTP + H+ + mannose-1-phosphate → GDP-mannose + PPi | cytosol | 2.7.7.13 | GMPPA or GMPPB | 10025667, 8549746, 9451026
HMR_4316 | D-glucitol + NADP+ ⇌ glucose + H+ + NADPH | cytosol | 1.1.1.21 | AKR1B1 or AKR1B10 | -
HMR_4490 | ATP + mannose → ADP + H+ + mannose-6-phosphate | cytosol | 2.7.1.1 | HK1 or HK2 | 16906315, 7061426, 7150652, 8717435